380_genome (pavan-kumar-s/community_modelling): adlupulone and adhumulone biosynthesis
Organism: an organism or community that the file does not name
3 reactions.

1. Acetate:CoA ligase (AMP-forming) (rxn00175_c0), EC 6.2.1.1
   ATP + CoA + Acetate -> PPi + H+ + AMP + Acetyl-CoA  (cytosol)

2. ATP:acetate adenylyltransferase (rxn00226_c0), EC 6.2.1.1
   ATP + Acetate -> PPi + Acetyl adenylate  (cytosol)

3. acetyl adenylate:CoA acetyltransferase (rxn00176_c0), EC 6.2.1.1
   CoA + Acetyl adenylate -> H+ + AMP + Acetyl-CoA  (cytosol)